gluconeogenesis I in Pyramidobacter piscolens W5455
Subsystem of Generated by homology with MetaCyc database (JunGeng/Microbiota-D3), a genome-scale metabolic model of Pyramidobacter piscolens W5455. It holds 9 reactions and 9 genes.

1. glyceraldehyde-3-phosphate dehydrogenase;NAD-dependent glyceraldehyde-3-phosphate dehydrogenase;NAD+-dependent glyceraldehyde-3-phosphate dehydrogenase;glyceraldehyde 3-phosphate dehydrogenase (GAPOXNPHOSPHN-RXN), EC 1.2.1.12
   D-glyceraldehyde 3-phosphate + NAD+ + phosphate ⇌ 3-phospho-D-glyceroyl-phosphate + NADH + H+  (system)
   Genes: gap [WP_009165333.1]

2. phosphoglycerate kinase;3-phosphoglycerate kinase (PHOSGLYPHOS-RXN), EC 2.7.2.3
   ATP + 3-phospho-D-glycerate ⇌ ADP + 3-phospho-D-glyceroyl-phosphate  (system)
   Genes: WP_009164251.1 or WP_009165334.1

3. fructose-1,6-bisphosphatase;fructose 1,6-bisphosphatase;fructose-1,6-biphosphate phosphatase (F16BDEPHOS-RXN), EC 3.1.3.11
   beta-D-fructose 1,6-bisphosphate + H2O → beta-D-fructofuranose 6-phosphate + phosphate  (system)
   Genes: glpX [WP_040549946.1]

4. phosphohexose isomerase;phosphoglucose isomerase;glucose-6-phosphate isomerase;Glucose-6-phosphate isomerase;glucose 6-phosphate isomerase (PGLUCISOM-RXN), EC 5.3.1.9
   D-glucose-6-phosphate ⇌ beta-D-fructofuranose 6-phosphate  (system)
   Genes: WP_009166115.1

5. 2,3-bisphosphoglycerate-independent phosphoglycerate mutase;2,3-bisphosphoglycerate-dependent phosphoglycerate mutase;cofactor-independent phosphoglycerate mutase (3PGAREARR-RXN), EC 5.4.2.12
   2-phospho-D-glycerate ⇌ 3-phospho-D-glycerate  (system)
   Genes: MWL86_RS06595 [WP_040550524.1]

6. enolase;phosphoglycerate enolase;phosphopyruvate hydratase (2PGADEHYDRAT-RXN), EC 4.2.1.11
   2-phospho-D-glycerate ⇌ phosphoenolpyruvate + H2O  (system)
   Genes: WP_009165504.1

7. phosphoenolpyruvate synthetase;pyruvate, water dikinase (PEPSYNTH-RXN), EC 2.7.9.2
   ATP + pyruvate + H2O ⇌ AMP + phosphoenolpyruvate + 2 H+ + phosphate  (system)
   Genes: WP_009164355.1

8. triose phosphate isomerase;D-glyceraldehyde-3-phosphate aldose-ketose-isomerase;triosephosphate isomerase;triose-phosphate isomerase (TRIOSEPISOMERIZATION-RXN), EC 5.3.1.1
   D-glyceraldehyde 3-phosphate ⇌ glycerone phosphate  (system)
   Genes: WP_009164251.1 or WP_009165334.1

9. malate dehydrogenase (oxaloacetate-decarboxylating) (NADP+) (MALIC-NADP-RXN), EC 1.1.1.40
   (S)-malate + NADP+ → CO2 + NADPH + pyruvate  (system)
   Genes: MWL86_RS06300 [WP_009165858.1]